AGORA2 Acinetobacter sp ATCC 27244: ROS detoxification
Organism: Acinetobacter sp ATCC 27244
3 reactions and 7 genes.

- 2 H+ + 2 superoxide -> Hydrogen peroxide + O2 in the cytosol. Superoxide Dismutase (EC 1.15.1.1), encoded by (HMPREF0023_RS01985 or HMPREF0023_RS01275) or HMPREF0023_RS01270.
- Hydrogen peroxide + Reduced thioredoxin -> 2 H2O + Oxidized thioredoxin in the cytosol. hydrogen peroxide reductase (thioredoxin) (EC 1.11.1.7), encoded by HMPREF0023_RS11690 or HMPREF0023_RS11325.
- 2 Hydrogen peroxide -> 2 H2O + O2 in the cytosol. Hydrogen-Peroxide:Hydrogen-Peroxide Oxidoreductase Ec:1.11.1.6, encoded by HMPREF0023_RS07660 or HMPREF0023_RS13105.

Genes: HMPREF0023_RS01985, HMPREF0023_RS01275, HMPREF0023_RS01270, HMPREF0023_RS11690, HMPREF0023_RS11325, HMPREF0023_RS07660, HMPREF0023_RS13105